Triacylglycerol Degradation TG(22:0/20:1(13Z)/22:0) (SMP0014027, PW014891)

Organism: Arabidopsis thaliana
Category: Metabolite Pathway / Metabolic

Description:
In higher plants, the primary seed storage reserve is triacylglycerol rather than carbohydrates. Thus, triacylglycerol degradation is an important pathway from which plants obtain energy for growth. First, triacylglycerol lipase, an enzyme localized to the oil body (storage vacuole) membrane, catalyzes the conversion of a triglyceride into a 1,2-diglyceride. Second, the predicted enzyme diglyceride lipase (coloured orange in the image) is theorized to catalyze the conversion of a 1,2-diglyceride iinto a 2-acylglycerol. Third, a 2-acylglycerol is spontaneously converted into a 1-monoglyceride. Fourth, acylhydrolase catalyzes the conversion of a 1-monoglyceride into glycerol. Fifth, glycerol kinase catalyzes the conversion of glycerol into glycerol 3-phosphate. Sixth, glycerol-3-phosphate dehydrogenase (coloured dark green in the image), localized to the mitochondrial inner membrane, catalyzes the conversion of glycerol 3-phosphate into glycerone phosphate.

Proteins:
glycerol kinase (NHO1, Q9M8L4); acylhydrolase (DSEL, O49523); glycerol 3-phosphate transporter (?, Z0Z000); glycerol-3-phosphate dehydrogenase (SDP6, Q9SS48); diglyceride lipase (?, Z0Z000); triacylglycerol lipase (SDP1, Q9LZA6)

Metabolites:
Adenosine diphosphate; Adenosine triphosphate; Behenic acid; DG(22:0/20:1(13Z)/0:0); Glycerol; Glycerol 3-phosphate; Glycerone phosphate; Hydrogen Ion; MG(0:0/20:1(13Z)/0:0); MG(20:1(13Z)/0:0/0:0); Paullinic acid; TG(22:0/20:1(13Z)/22:0); Water; an electron-transfer quinone; electron-transfer quinol

Reactions and transport:
1. TG(22:0/20:1(13Z)/22:0) + Water => DG(22:0/20:1(13Z)/0:0) + Hydrogen Ion + Behenic acid; catalyst: triacylglycerol lipase (SDP1); EC 3.1.1.3
2. DG(22:0/20:1(13Z)/0:0) + Water => Hydrogen Ion + MG(0:0/20:1(13Z)/0:0) + Behenic acid; catalyst: diglyceride lipase (?); EC 3.1.1.34/3.1.1.79
3. MG(0:0/20:1(13Z)/0:0) => MG(20:1(13Z)/0:0/0:0); spontaneous
4. Water + MG(20:1(13Z)/0:0/0:0) => Glycerol + Paullinic acid + Hydrogen Ion; catalyst: acylhydrolase (DSEL); EC 3.1.1.23
5. Glycerol + Adenosine triphosphate <=> Adenosine diphosphate + Hydrogen Ion + Glycerol 3-phosphate; catalyst: glycerol kinase (NHO1); EC 2.7.1.30
6. Transport: Glycerol 3-phosphate [Cytosol] => Glycerol 3-phosphate [Mitochondrial Inner Membrane]; transporter: glycerol 3-phosphate transporter (?)
7. Glycerol 3-phosphate + an electron-transfer quinone => Glycerone phosphate + electron-transfer quinol; catalyst: glycerol-3-phosphate dehydrogenase (SDP6); EC 1.1.5.3

Linked pathways:
diacylglycerol and triacylglycerol biosynthesis via TG(22:0/20:1(13Z)/22:0)

References:
PMID 22303259, PMID 21477884, PMID 14756771, PMID 12586344, PMID 11130712, PMID 27862469, PMID 11130713